A KEGG organism pathway
Organism: Burkholderia mallei SAVP1 (Prokaryotes > Bacteria > Betaproteobacteria > Burkholderia)
The steps and any description are KEGG's general ones. This genome's genes are matched to them by orthology.

Reaction sequence 1
Step 1: Pyruvate + Thiamin diphosphate => 2-(alpha-Hydroxyethyl)thiamine diphosphate. Pyruvate + Thiamin diphosphate <=> 2-(alpha-Hydroxyethyl)thiamine diphosphate + CO2 (R00014, EC 1.2.4.1). Catalysed by pyruvate dehydrogenase E1 component: BMASAVP1_1634, aceE (BMASAVP1_A2230).
Step 2: 2-(alpha-Hydroxyethyl)thiamine diphosphate + Enzyme N6-(lipoyl)lysine <=> [Dihydrolipoyllysine-residue acetyltransferase] S-acetyldihydrolipoyllysine + Thiamin diphosphate (R03270, EC 1.2.4.1). Catalysed by pyruvate dehydrogenase E1 component: BMASAVP1_1634, aceE.
Step 3: [Dihydrolipoyllysine-residue acetyltransferase] S-acetyldihydrolipoyllysine => Acetyl-CoA + Enzyme N6-(dihydrolipoyl)lysine. Acetyl-CoA + Enzyme N6-(dihydrolipoyl)lysine <=> CoA + [Dihydrolipoyllysine-residue acetyltransferase] S-acetyldihydrolipoyllysine (R02569, EC 2.3.1.12). Catalysed by pyruvate dehydrogenase E2 component (dihydrolipoyllysine-residue acetyltransferase): aceF (BMASAVP1_A2229).
* Alternative to steps 1-3: Pyruvate => Acetyl-CoA. Pyruvate + CoA + NAD+ <=> Acetyl-CoA + CO2 + NADH + H+ (R00209, EC 1.2.1.104). Catalysed by pyruvate dehydrogenase E1 component: BMASAVP1_1634, aceE; dihydrolipoyl dehydrogenase: BMASAVP1_1033, BMASAVP1_A1496, lpdA (BMASAVP1_A2228); pyruvate dehydrogenase E2 component (dihydrolipoyllysine-residue acetyltransferase): aceF.
Step 4: Enzyme N6-(dihydrolipoyl)lysine <=> Enzyme N6-(lipoyl)lysine. Enzyme N6-(dihydrolipoyl)lysine + NAD+ <=> Enzyme N6-(lipoyl)lysine + NADH + H+ (R07618, EC 1.8.1.4). Catalysed by dihydrolipoyl dehydrogenase: BMASAVP1_1033, BMASAVP1_A1496, lpdA.

Reaction sequence 2
Step 1: Octanoyl-[acp] => [Lipoyl-carrier protein E2]-N6-octanoyl-L-lysine. Octanoyl-[acp] + Lipoyl-carrier protein E2 <=> [Lipoyl-carrier protein E2]-N6-octanoyl-L-lysine + Acyl-carrier protein (R12427, EC 2.3.1.181). Catalysed by lipoyl(octanoyl) transferase: lipB (BMASAVP1_A0219).
Step 2: [Lipoyl-carrier protein E2]-N6-octanoyl-L-lysine => Enzyme N6-(dihydrolipoyl)lysine. [Lipoyl-carrier protein E2]-N6-octanoyl-L-lysine + [Fe-S] cluster scaffold protein carrying a [4Fe-4S]2+ cluster + 2 S-Adenosyl-L-methionine + 2 Reduced [2Fe-2S] ferredoxin + 8 H+ <=> Enzyme N6-(dihydrolipoyl)lysine + [Fe-S] cluster scaffold protein + 2 Hydrogen sulfide + 4 Fe2+ + 2 L-Methionine + 2 5'-Deoxyadenosine + 2 Oxidized [2Fe-2S] ferredoxin (R12423, EC 2.8.1.8). Catalysed by lipoyl synthase: lipA-2 (BMASAVP1_A0218).
Step 3: From the substrate of step 1: Octanoyl-[acp] => [Glycine cleavage system H]-N6-octanoyl-L-lysine. Octanoyl-[acp] + Glycine cleavage system H <=> [Glycine cleavage system H]-N6-octanoyl-L-lysine + Acyl-carrier protein (R12428, EC 2.3.1.181). Catalysed by lipoyl(octanoyl) transferase: lipB.
Step 4: [Glycine cleavage system H]-N6-octanoyl-L-lysine => Dihydrolipoylprotein. [Glycine cleavage system H]-N6-octanoyl-L-lysine + [Fe-S] cluster scaffold protein carrying a [4Fe-4S]2+ cluster + 2 S-Adenosyl-L-methionine + 2 Reduced [2Fe-2S] ferredoxin + 8 H+ <=> Dihydrolipoylprotein + [Fe-S] cluster scaffold protein + 2 Hydrogen sulfide + 4 Fe2+ + 2 L-Methionine + 2 5'-Deoxyadenosine + 2 Oxidized [2Fe-2S] ferredoxin (R12424, EC 2.8.1.8). Catalysed by lipoyl synthase: lipA-2.

Reaction sequence 3
Step 1: Glycine + Lipoylprotein <=> [Protein]-S8-aminomethyldihydrolipoyllysine + CO2 (R03425, EC 1.4.4.2). Catalysed by glycine cleavage system P protein (glycine dehydrogenase): gcvP (BMASAVP1_A3312).
Step 2: [Protein]-S8-aminomethyldihydrolipoyllysine + Tetrahydrofolate <=> Dihydrolipoylprotein + 5,10-Methylenetetrahydrofolate + Ammonia (R04125, EC 2.1.2.10). Catalysed by glycine cleavage system T protein (aminomethyltransferase): gcvT (BMASAVP1_A3309).
Step 3: Dihydrolipoylprotein <=> Lipoylprotein. Dihydrolipoylprotein + NAD+ <=> Lipoylprotein + NADH + H+ (R03815, EC 1.8.1.4). Catalysed by dihydrolipoyl dehydrogenase: BMASAVP1_1033, BMASAVP1_A1496, lpdA.
Step 4: From the substrate of step 2: Glycine + Tetrahydrofolate => Ammonia + 5,10-Methylenetetrahydrofolate. Glycine + Tetrahydrofolate + NAD+ <=> 5,10-Methylenetetrahydrofolate + Ammonia + CO2 + NADH + H+ (R01221, EC 1.4.1.27). Catalysed by glycine cleavage system P protein (glycine dehydrogenase): gcvP; dihydrolipoyl dehydrogenase: BMASAVP1_1033, BMASAVP1_A1496, lpdA; glycine cleavage system T protein (aminomethyltransferase): gcvT; glycine cleavage system H protein: gcvH (BMASAVP1_A3310).

Further reactions
* Links Enzyme N6-(dihydrolipoyl)lysine + 2-Methylpropanoyl-CoA and [Dihydrolipoyllysine-residue (2-methylpropanoyl)transferase] S-(2-methylpropanoyl)dihydrolipoyllysine. 2-Methylpropanoyl-CoA + Enzyme N6-(dihydrolipoyl)lysine <=> CoA + [Dihydrolipoyllysine-residue (2-methylpropanoyl)transferase] S-(2-methylpropanoyl)dihydrolipoyllysine (R02662, EC 2.3.1.168). Catalysed by 2-oxoisovalerate dehydrogenase E2 component (dihydrolipoyl transacylase): BMASAVP1_1034.
* Links Enzyme N6-(dihydrolipoyl)lysine + (S)-2-Methylbutanoyl-CoA and [Dihydrolipoyllysine-residue (2-methylpropanoyl)transferase] S-(2-methylbutanoyl)dihydrolipoyllysine. (S)-2-Methylbutanoyl-CoA + Enzyme N6-(dihydrolipoyl)lysine <=> CoA + [Dihydrolipoyllysine-residue (2-methylpropanoyl)transferase] S-(2-methylbutanoyl)dihydrolipoyllysine (R03174, EC 2.3.1.168). Catalysed by 2-oxoisovalerate dehydrogenase E2 component (dihydrolipoyl transacylase): BMASAVP1_1034.
* Links Enzyme N6-(dihydrolipoyl)lysine + 3-Methylbutanoyl-CoA and [Dihydrolipoyllysine-residue (2-methylpropanoyl)transferase] S-(3-methylbutanoyl)dihydrolipoyllysine. 3-Methylbutanoyl-CoA + Enzyme N6-(dihydrolipoyl)lysine <=> CoA + [Dihydrolipoyllysine-residue (2-methylpropanoyl)transferase] S-(3-methylbutanoyl)dihydrolipoyllysine (R04097, EC 2.3.1.168). Catalysed by 2-oxoisovalerate dehydrogenase E2 component (dihydrolipoyl transacylase): BMASAVP1_1034.
* 2-Oxoglutarate + Thiamin diphosphate => 3-Carboxy-1-hydroxypropyl-ThPP. 2-Oxoglutarate + Thiamin diphosphate <=> 3-Carboxy-1-hydroxypropyl-ThPP + CO2 (R00621, EC 1.2.4.2). Catalysed by 2-oxoglutarate dehydrogenase E1 component: sucA (BMASAVP1_A1498).
* 3-Carboxy-1-hydroxypropyl-ThPP + Enzyme N6-(lipoyl)lysine <=> [Dihydrolipoyllysine-residue succinyltransferase] S-succinyldihydrolipoyllysine + Thiamin diphosphate (R03316, EC 1.2.4.2). Catalysed by 2-oxoglutarate dehydrogenase E1 component: sucA.
* Links Thiamin diphosphate + 3-Methyl-2-oxobutanoic acid and 2-Methyl-1-hydroxypropyl-ThPP. 3-Methyl-2-oxobutanoic acid + Thiamin diphosphate <=> 2-Methyl-1-hydroxypropyl-ThPP + CO2 (R07599, EC 1.2.4.4). Catalysed by 2-oxoisovalerate dehydrogenase E1 component subunit alpha: BMASAVP1_1036; 2-oxoisovalerate dehydrogenase E1 component subunit beta: BMASAVP1_1035.
* Links 2-Methyl-1-hydroxypropyl-ThPP + Enzyme N6-(lipoyl)lysine and Thiamin diphosphate + [Dihydrolipoyllysine-residue (2-methylpropanoyl)transferase] S-(2-methylpropanoyl)dihydrolipoyllysine. 2-Methyl-1-hydroxypropyl-ThPP + Enzyme N6-(lipoyl)lysine <=> [Dihydrolipoyllysine-residue (2-methylpropanoyl)transferase] S-(2-methylpropanoyl)dihydrolipoyllysine + Thiamin diphosphate (R07600, EC 1.2.4.4). Catalysed by 2-oxoisovalerate dehydrogenase E1 component subunit alpha: BMASAVP1_1036; 2-oxoisovalerate dehydrogenase E1 component subunit beta: BMASAVP1_1035.
* Links Thiamin diphosphate + 4-Methyl-2-oxopentanoate and 3-Methyl-1-hydroxybutyl-ThPP. 4-Methyl-2-oxopentanoate + Thiamin diphosphate <=> 3-Methyl-1-hydroxybutyl-ThPP + CO2 (R07601, EC 1.2.4.4). Catalysed by 2-oxoisovalerate dehydrogenase E1 component subunit alpha: BMASAVP1_1036; 2-oxoisovalerate dehydrogenase E1 component subunit beta: BMASAVP1_1035.
* Links 3-Methyl-1-hydroxybutyl-ThPP + Enzyme N6-(lipoyl)lysine and Thiamin diphosphate + [Dihydrolipoyllysine-residue (2-methylpropanoyl)transferase] S-(3-methylbutanoyl)dihydrolipoyllysine. 3-Methyl-1-hydroxybutyl-ThPP + Enzyme N6-(lipoyl)lysine <=> [Dihydrolipoyllysine-residue (2-methylpropanoyl)transferase] S-(3-methylbutanoyl)dihydrolipoyllysine + Thiamin diphosphate (R07602, EC 1.2.4.4). Catalysed by 2-oxoisovalerate dehydrogenase E1 component subunit alpha: BMASAVP1_1036; 2-oxoisovalerate dehydrogenase E1 component subunit beta: BMASAVP1_1035.
* Links Thiamin diphosphate + (S)-3-Methyl-2-oxopentanoic acid and 2-Methyl-1-hydroxybutyl-ThPP. (S)-3-Methyl-2-oxopentanoic acid + Thiamin diphosphate <=> 2-Methyl-1-hydroxybutyl-ThPP + CO2 (R07603, EC 1.2.4.4). Catalysed by 2-oxoisovalerate dehydrogenase E1 component subunit alpha: BMASAVP1_1036; 2-oxoisovalerate dehydrogenase E1 component subunit beta: BMASAVP1_1035.
* Links 2-Methyl-1-hydroxybutyl-ThPP + Enzyme N6-(lipoyl)lysine and Thiamin diphosphate + [Dihydrolipoyllysine-residue (2-methylpropanoyl)transferase] S-(2-methylbutanoyl)dihydrolipoyllysine. 2-Methyl-1-hydroxybutyl-ThPP + Enzyme N6-(lipoyl)lysine <=> [Dihydrolipoyllysine-residue (2-methylpropanoyl)transferase] S-(2-methylbutanoyl)dihydrolipoyllysine + Thiamin diphosphate (R07604, EC 1.2.4.4). Catalysed by 2-oxoisovalerate dehydrogenase E1 component subunit alpha: BMASAVP1_1036; 2-oxoisovalerate dehydrogenase E1 component subunit beta: BMASAVP1_1035.
* [Dihydrolipoyllysine-residue succinyltransferase] S-glutaryldihydrolipoyllysine => Enzyme N6-(dihydrolipoyl)lysine + Glutaryl-CoA. Glutaryl-CoA + Enzyme N6-(dihydrolipoyl)lysine <=> CoA + [Dihydrolipoyllysine-residue succinyltransferase] S-glutaryldihydrolipoyllysine (R02571, EC 2.3.1.61). Catalysed by 2-oxoglutarate dehydrogenase E2 component (dihydrolipoamide succinyltransferase): sucB (BMASAVP1_A1497).
* [Dihydrolipoyllysine-residue succinyltransferase] S-succinyldihydrolipoyllysine => Succinyl-CoA + Enzyme N6-(dihydrolipoyl)lysine. Succinyl-CoA + Enzyme N6-(dihydrolipoyl)lysine <=> CoA + [Dihydrolipoyllysine-residue succinyltransferase] S-succinyldihydrolipoyllysine (R02570, EC 2.3.1.61). Catalysed by 2-oxoglutarate dehydrogenase E2 component (dihydrolipoamide succinyltransferase): sucB.

Compounds on the reference map, across all species
CO2; Ammonia; Pyruvate; Acetyl-CoA; 2-Oxoglutarate; Glycine; Thiamin diphosphate; Succinyl-CoA; Tetrahydrofolate; 3-Methyl-2-oxobutanoic acid; 5,10-Methylenetetrahydrofolate; 4-Methyl-2-oxopentanoate; 2-Oxoadipate; Glutaryl-CoA; 2-Methylpropanoyl-CoA; (S)-3-Methyl-2-oxopentanoic acid; [Protein]-S8-aminomethyldihydrolipoyllysine; Octanoyl-CoA; Lipoylprotein; Dihydrolipoate; 3-Methylbutanoyl-CoA; Dihydrolipoylprotein; 2-(alpha-Hydroxyethyl)thiamine diphosphate; 3-Carboxy-1-hydroxypropyl-ThPP; Octanoyl-[acp]; [Dihydrolipoyllysine-residue succinyltransferase] S-glutaryldihydrolipoyllysine; Octanoic acid; Enzyme N6-(lipoyl)lysine; Enzyme N6-(dihydrolipoyl)lysine; 3-Methyl-1-hydroxybutyl-ThPP; [Dihydrolipoyllysine-residue (2-methylpropanoyl)transferase] S-(3-methylbutanoyl)dihydrolipoyllysine; 2-Methyl-1-hydroxypropyl-ThPP; [Dihydrolipoyllysine-residue (2-methylpropanoyl)transferase] S-(2-methylpropanoyl)dihydrolipoyllysine; 2-Methyl-1-hydroxybutyl-ThPP; [Dihydrolipoyllysine-residue (2-methylpropanoyl)transferase] S-(2-methylbutanoyl)dihydrolipoyllysine; (S)-2-Methylbutanoyl-CoA; Lipoyl-AMP; (R)-Lipoate; [Dihydrolipoyllysine-residue succinyltransferase] S-succinyldihydrolipoyllysine; [Dihydrolipoyllysine-residue acetyltransferase] S-acetyldihydrolipoyllysine; [Glycine cleavage system H]-N6-octanoyl-L-lysine; [Lipoyl-carrier protein E2]-N6-octanoyl-L-lysine; Dihydrolipoyl-AMP; 4-Carboxy-1-hydroxybutyryl-ThPP

This pathway is Lipoic acid metabolism - Burkholderia mallei SAVP1.
KEGG pathway bmv00785
Class: Metabolism > Metabolism of cofactors and vitamins

Modules complete in this genome
* Glycine cleavage system (M00621)
* Pyruvate oxidation, pyruvate => acetyl-CoA (M00307)
* Lipoic acid biosynthesis, plants and bacteria, octanoyl-ACP => dihydrolipoyl-E2/H (M00881)

Related pathways
* Citrate cycle (TCA cycle); Fatty acid biosynthesis; Glycine, serine and threonine metabolism; Valine, leucine and isoleucine degradation; Lysine degradation; Pyruvate metabolism
